One subsystem of Path2Models BMID000000141337, a genome-scale metabolic model of Chloroherpeton thalassium (strain ATCC 35110 / GB-78): 13 reactions and 24 genes.
The model assigns no subsystems; reactions are grouped by the KEGG pathway of their KEGG reaction, so a group may be only a fragment of its pathway. Arrows are two-way because the pipeline did not curate directions.

- H(+) + CMP + 3-sn-phosphatidyl-L-serine <-> a CDP-diacylglycerol + L-serine in the intracellular. CDP-diacylglycerol:L-serine 3-phosphatidyltransferase (EC 2.7.8.8), encoded by Ctha_0208 or MetaCyc_GHTO_210_MONOMER.
- H(+) + diphosphate(3-) + a CDP-diacylglycerol <-> H(+) + a 1,2-diacylglycerol-3-phosphate + CTP(3-) in the intracellular. CTP:phosphatidate cytidyltransferase (EC 2.7.7.41), encoded by Ctha_0012 or MetaCyc_GHTO_12_MONOMER or MetaCyc_GHTO_1917_MONOMER.
- a 1,2-diacylglycerol-3-phosphate + CoA <-> 1-acyl-sn-glycerol 3-phosphate + acyl-CoA in the intracellular. acyl-CoA:1-acyl-sn-glycerol-3-phosphate 2-O-acyltransferase (EC 2.3.1.51), encoded by Ctha_1070 or Ctha_1525 or MetaCyc_GHTO_1085_MONOMER.
- CoA + 1-acyl-sn-glycerol 3-phosphate <-> acyl-CoA + sn-glycerol 3-phosphate(2-) in the intracellular. acyl-CoA:sn-glycerol-3-phosphate 1-O-acyltransferase (EC 2.3.1.15), encoded by Ctha_0028 or Ctha_1202 or Ctha_1845 or MetaCyc_GHTO_1883_MONOMER.
- H2O + sn-glycero-3-phosphoethanolamine zwitterion <-> H(+) + ethanolamine + sn-glycerol 3-phosphate(2-) in the intracellular. sn-Glycero-3-phosphoethanolamine glycerophosphohydrolase (EC 3.1.4.2, 3.1.4.46), encoded by Ctha_0575.
- ethanolamine + 3-sn-phosphatidyl-L-serine <-> sn-glycero-3-phosphoethanolamine zwitterion + L-serine in the intracellular. L-1-phosphatidylethanolamine:L-serine phosphatidyltransferase (EC 2.7.8.29), encoded by Ctha_0329.
- H(+) + 3-sn-phosphatidyl-L-serine <-> CO(2) + sn-glycero-3-phosphoethanolamine zwitterion in the intracellular. Phsophatidyl-L-serine carboxy-lyase (EC 4.1.1.65), encoded by Ctha_0329 or MetaCyc_GHTO_1372_MONOMER or MetaCyc_GHTO_331_MONOMER.
- H(+) + NADH(2-) + glycerone phosphate <-> sn-glycerol 3-phosphate(2-) + NAD(+) in the intracellular. sn-Glycerol-3-phosphate:NAD+ 2-oxidoreductase (EC 1.1.1.261, 1.1.1.8, 1.1.1.94), encoded by Ctha_0029.
- H(+) + NADPH + glycerone phosphate <-> NADP(+) + sn-glycerol 3-phosphate(2-) in the intracellular. sn-Glycerol-3-phosphate:NADP+ 2-oxidoreductase (EC 1.1.1.261, 1.1.1.94), encoded by Ctha_0029 or MetaCyc_GHTO_29_MONOMER.
- H2O + 3-(3-sn-phosphatidyl)-sn-glycerol 1-phosphate <-> sn-glycerol 3-phosphate(2-) + phosphate in the intracellular. Phosphatidylglycerophosphate phosphohydrolase (EC 3.1.3.27), encoded by Ctha_0851 or MetaCyc_GHTO_862_MONOMER.
- H2O + L-alpha-glycerophosphocholine <-> H(+) + sn-glycerol 3-phosphate(2-) + choline in the intracellular. sn-Glycero-3-phosphocholine glycerophosphohydrolase (EC 3.1.4.2, 3.1.4.46), encoded by Ctha_0575.
- H(+) + CMP + 3-(3-sn-phosphatidyl)-sn-glycerol 1-phosphate <-> a CDP-diacylglycerol + sn-glycerol 3-phosphate(2-) in the intracellular. CDP-diacylglycerol:sn-glycerol-3-phosphate 3-phosphatidyltransferase (EC 2.7.8.5), encoded by Ctha_0852 or Ctha_1792 or MetaCyc_GHTO_863_MONOMER.
- H(+) + a 1,2-diacylglycerol-3-phosphate + ADP <-> ATP + 1,2-diacyl-sn-glycerol in the intracellular. ATP:1,2-diacylglycerol 3-phosphotransferase (EC 2.7.1.107), encoded by MetaCyc_GHTO_1912_MONOMER.

Genes: Ctha_0208, MetaCyc_GHTO_210_MONOMER, Ctha_1070, Ctha_1525, MetaCyc_GHTO_1085_MONOMER, Ctha_0028, Ctha_1202, Ctha_1845, MetaCyc_GHTO_1883_MONOMER, Ctha_0575, Ctha_0029, MetaCyc_GHTO_29_MONOMER, Ctha_0851, MetaCyc_GHTO_862_MONOMER, Ctha_0012, MetaCyc_GHTO_12_MONOMER, MetaCyc_GHTO_1917_MONOMER, Ctha_0329, MetaCyc_GHTO_1372_MONOMER, MetaCyc_GHTO_331_MONOMER, Ctha_0852, Ctha_1792, MetaCyc_GHTO_863_MONOMER, MetaCyc_GHTO_1912_MONOMER

Subsystem: Glycerophospholipid metabolism